Cyanoamino acid metabolism in an organism or community that the file does not name
Subsystem of cmtKEGGModel (sysbiomics/Cordyceps_militaris-GEM), a genome-scale metabolic model of an organism or community that the file does not name. It holds 11 reactions and 18 genes.

1. Formamide amidohydrolase (R00524), EC 3.5.1.49
   H2O + Formamide <-> Ammonia + Formate  (system)
   Genes: (CCM_01689) or (CCM_09320)

2. formamide hydro-lyase (cyanide-forming) (R01408), EC 4.2.1.66
   Formamide -> H2O + Hydrogen cyanide  (system)
   Genes: (CCM_07886) or (CCM_09207)

3. (R)-Prunasin beta-D-glucohydrolase (R02558), EC 3.2.1.118, 3.2.1.21
   H2O + Prunasin <-> D-Glucose + Mandelonitrile  (system)
   Genes: (CCM_00556) or (CCM_00791) or (CCM_02750) or (CCM_04729) or (CCM_05167) or (CCM_05296) or (CCM_06730) or (CCM_07910)

4. amygdalin beta-glucosidase (R02985), EC 3.2.1.117, 3.2.1.21
   D-Glucose + Prunasin <-> H2O + Amygdalin  (system)
   Genes: (CCM_00556) or (CCM_00791) or (CCM_02750) or (CCM_04729) or (CCM_05167) or (CCM_05296) or (CCM_06730) or (CCM_07910)

5. (5-glutamyl)-peptide:amino-acid 5-glutamyltransferase (R03970), EC 2.3.2.2
   L-Glutamate + 3-Cyano-L-alanine -> H2O + gamma-Glutamyl-beta-cyanoalanine  (system)
   Genes: (CCM_02065) or (CCM_02473) or (CCM_05577) or (CCM_05722) or (CCM_09583)

6. gamma-glutamyl-beta-aminopropiononitrile amidohydrolase (R03971), EC 2.3.2.2
   L-Glutamate + 3-Aminopropiononitrile -> H2O + gamma-Glutamyl-beta-aminopropiononitrile  (system)
   Genes: (CCM_02065) or (CCM_02473) or (CCM_05577) or (CCM_05722) or (CCM_09583)

7. beta-D-glucoside glucohydrolase (R10035), EC 3.2.1.21
   H2O + Dhurrin -> beta-D-Glucose + (S)-4-Hydroxymandelonitrile  (system)
   Genes: (CCM_00556) or (CCM_00791) or (CCM_02750) or (CCM_04729) or (CCM_05167) or (CCM_05296) or (CCM_06730) or (CCM_07910)

8. beta-D-glucoside glucohydrolase (R10039), EC 3.2.1.21
   H2O + Lotaustralin -> beta-D-Glucose + (2R)-2-Hydroxy-2-methylbutanenitrile  (system)
   Genes: (CCM_00556) or (CCM_00791) or (CCM_02750) or (CCM_04729) or (CCM_05167) or (CCM_05296) or (CCM_06730) or (CCM_07910)

9. beta-D-glucoside glucohydrolase (R10040), EC 3.2.1.21
   H2O + Linamarin -> beta-D-Glucose + Acetone cyanohydrin  (system)
   Genes: (CCM_00556) or (CCM_00791) or (CCM_02750) or (CCM_04729) or (CCM_05167) or (CCM_05296) or (CCM_06730) or (CCM_07910)

10. gamma-Amino-gamma-cyanobutanoate aminohydrolase (R01887), EC 3.5.5.1
   2 H2O + gamma-Amino-gamma-cyanobutanoate -> Ammonia + Glutamate  (system)
   Genes: CCM_02131

11. alpha-Aminopropiononitrile aminohydrolase (R03542), EC 3.5.5.1
   2 H2O + alpha-Aminopropiononitrile -> Ammonia + Alanine  (system)
   Genes: CCM_02131

Genes: CCM_01689, CCM_09320, CCM_07886, CCM_09207, CCM_00556, CCM_00791, CCM_02750, CCM_04729, CCM_05167, CCM_05296, CCM_06730, CCM_07910, CCM_02065, CCM_02473, CCM_05577, CCM_05722, CCM_09583, CCM_02131